Path2Models BMID000000141801: Pentose phosphate pathway
Organism: Bordetella avium (strain 197N)
17 reactions and 22 genes.
The model assigns no subsystems; reactions are grouped by the KEGG pathway of their KEGG reaction, so a group may be only a fragment of its pathway. Arrows are two-way because the pipeline did not curate directions.

1. D-fructose-1,6-bisphosphate D-glyceraldehyde-3-phosphate-lyase (glycerone-phosphate-forming) (MNXR2184_i), EC 4.1.2.13
   D-fructofuranose 1,6-bisphosphate(4-) <=> D-glyceraldehyde 3-phosphate + glycerone phosphate  (intracellular)
   Genes: BAV0889 or MetaCyc_GCKI_910_MONOMER

2. Sedoheptulose-7-phosphate:D-glyceraldehyde-3-phosphate glycolaldehyde transferase (MNXR56324_i), EC 2.2.1.1
   sedoheptulose 7-phosphate(2-) + D-glyceraldehyde 3-phosphate <=> D-xylulose 5-phosphate(2-) + D-ribose 5-phosphate  (intracellular)
   Genes: BAV0863 or BAV1248 or BAV1249 or MetaCyc_GCKI_884_MONOMER

3. ATP:D-ribose-5-phosphate diphosphotransferase (MNXR55861_i), EC 2.7.6.1
   H(+) + AMP + 5-phosphoribosyl diphosphate <=> ATP + D-ribose 5-phosphate  (intracellular)
   Genes: BAV0537 or MetaCyc_GCKI_548_MONOMER

4. D-ribose-5-phosphate aldose-ketose-isomerase (MNXR55894_i), EC 5.3.1.20, 5.3.1.6
   D-ribulose 5-phosphate(2-) <=> D-ribose 5-phosphate  (intracellular)
   Genes: BAV2246 or MetaCyc_GCKI_2287_MONOMER

5. D-Ribose 1,5-phosphomutase (MNXR55844_i), EC 5.4.2.2, 5.4.2.7
   alpha-D-ribose 1-phosphate(2-) <=> D-ribose 5-phosphate  (intracellular)
   Genes: BAV0520

6. D-Ribulose-5-phosphate 3-epimerase (MNXR4653_i), EC 5.1.3.1
   D-xylulose 5-phosphate(2-) <=> D-ribulose 5-phosphate(2-)  (intracellular)
   Genes: BAV3233 or MetaCyc_GCKI_3309_MONOMER

7. D-Fructose 6-phosphate:D-glyceraldehyde-3-phosphate glycolaldehyde transferase (MNXR35646_i), EC 2.2.1.1
   D-xylulose 5-phosphate(2-) + D-erythrose 4-phosphate(2-) <=> D-glyceraldehyde 3-phosphate + beta-D-fructofuranose 6-phosphate(2-)  (intracellular)
   Genes: BAV0863 or BAV1248 or BAV1249 or MetaCyc_GCKI_884_MONOMER

8. sedoheptulose-7-phosphate:D-glyceraldehyde-3-phosphate glyceronetransferase (MNXR35645_i), EC 2.2.1.2
   D-erythrose 4-phosphate(2-) + beta-D-fructofuranose 6-phosphate(2-) <=> sedoheptulose 7-phosphate(2-) + D-glyceraldehyde 3-phosphate  (intracellular)
   Genes: BAV0920 or MetaCyc_GCKI_943_MONOMER

9. D-Fructose-1,6-bisphosphate 1-phosphohydrolase (MNXR39683_i), EC 3.1.3.11
   H2O + D-fructofuranose 1,6-bisphosphate(4-) <=> beta-D-fructofuranose 6-phosphate(2-) + phosphate  (intracellular)
   Genes: BAV2158 or MetaCyc_GCKI_2193_MONOMER

10. alpha-D-Glucose 6-phosphate ketol-isomerase (MNXR35757_i), EC 5.3.1.9
   beta-D-fructofuranose 6-phosphate(2-) <=> alpha-D-glucose 6-phosphate(2-)  (intracellular)
   Genes: BAV0519 or MetaCyc_GCKI_529_MONOMER

11. alpha-D-Glucose 6-phosphate ketol-isomerase (MNXR6501_i), EC 5.1.3.15, 5.3.1.9
   alpha-D-glucose 6-phosphate(2-) <=> beta-D-glucose 6-phosphate(2-)  (intracellular)
   Genes: BAV0519

12. ATP:D-fructose-6-phosphate 1-phosphotransferase (MNXR39694_i), EC 2.7.1.11
   H(+) + D-fructofuranose 1,6-bisphosphate(4-) + ADP <=> ATP + beta-D-fructofuranose 6-phosphate(2-)  (intracellular)
   Genes: BAV2158

13. ADP:D-fructose-6-phosphate 1-phosphotransferase (MNXR39702_i), EC 2.7.1.146
   H(+) + AMP + D-fructofuranose 1,6-bisphosphate(4-) <=> ADP + beta-D-fructofuranose 6-phosphate(2-)  (intracellular)
   Genes: BAV2158

14. ATP:2-dehydro-3-deoxy-D-gluconate 6-phosphotransferase (MNXR1485_i), EC 2.7.1.45
   H(+) + 2-dehydro-3-deoxy-6-phosphonato-D-gluconate(3-) + ADP <=> ATP + 2-dehydro-3-deoxy-D-gluconate  (intracellular)

15. ATP:D-Gluconate 6-phosphotransferase (MNXR2794_i), EC 2.7.1.12
   H(+) + 6-phosphonatooxy-D-gluconate + ADP <=> ATP + D-gluconate  (intracellular)
   Genes: MetaCyc_GCKI_3126_MONOMER

16. D-Gluconate:(acceptor) 2-oxidoreductase (MNXR59281_i), EC 1.1.99.3
   H(+) + D-gluconate + FAD <=> H(+) + FADH2 + 2-dehydro-D-gluconate  (intracellular)
   Genes: BAV3248 or BAV3249

17. D-gluconate:NADP+ 2-oxidoreductase (MNXR6884_i), EC 1.1.1.215
   H(+) + 2-dehydro-D-gluconate + NADPH <=> D-gluconate + NADP(+)  (intracellular)
   Genes: BAV3248 or BAV3249

Genes: BAV0889, MetaCyc_GCKI_910_MONOMER, BAV2158, MetaCyc_GCKI_2193_MONOMER, BAV0519, MetaCyc_GCKI_529_MONOMER, BAV0537, MetaCyc_GCKI_548_MONOMER, BAV0863, BAV1248, BAV1249, MetaCyc_GCKI_884_MONOMER, BAV2246, MetaCyc_GCKI_2287_MONOMER, BAV3233, MetaCyc_GCKI_3309_MONOMER, BAV3248, BAV3249, BAV0920, MetaCyc_GCKI_943_MONOMER, BAV0520, MetaCyc_GCKI_3126_MONOMER